filtered-Reactions.tbl (DriesClose/Validation-PaRMMoSaHN): glucosylglycerol biosynthesis
Organism: an organism or community that the file does not name
3 reactions and 2 genes.

- H+ + NADH + Glycerone-phosphate => NAD + Glycerol-3-phosphate in the cytosol. sn-Glycerol-3-phosphate:NAD+ 2-oxidoreductase (EC 1.1.1.8), encoded by KDHFCO_05840.
- H+ + NADPH + Glycerone-phosphate => NADP + Glycerol-3-phosphate in the cytosol. sn-Glycerol-3-phosphate:NADP+ 2-oxidoreductase (EC 1.1.1.94), encoded by KDHFCO_05840.
- ATP + Glucose-1-phosphate <=> PPi + ADPglucose in the cytosol. ATP:alpha-D-glucose-1-phosphate adenylyltransferase (EC 2.7.7.27), encoded by KDHFCO_09690.